Tetrahydrobiopterin metabolism in Escherichia albertii TW11588
Subsystem of AGORA2 Escherichia albertii TW11588, a genome-scale metabolic model of Escherichia albertii TW11588, version 2.01. It holds 3 reactions and 2 genes.

reaction | equation | compartment | EC | gene rule | PMID
6, 7-Dihydropteridine Reductase | 6,7-dihydrobiopterin + proton + Nicotinamide adenine dinucleotide - reduced -> Nicotinamide adenine dinucleotide + 5,6,7,8-tetrahydrobiopterin | cytosol | 1.5.1.34 | ESO_RS0114735 | -
GTP Cyclohydrolase I | GTP + Water -> 7,8-dihydroneopterin 3-triphosphate(4-) + Formate + proton | cytosol | 3.5.4.16 | 754333.3.3082_1.peg | -
NADPH:6, 7-Dihydropteridine Oxidoreductase Ec:1.5.1.34 | 6,7-dihydrobiopterin + proton + Nicotinamide adenine dinucleotide phosphate - reduced -> Nicotinamide adenine dinucleotide phosphate + 5,6,7,8-tetrahydrobiopterin | cytosol | - | ESO_RS0114735 | -

Genes: ESO_RS0114735, 754333.3.3082_1.peg